A KEGG organism pathway
Organism: Shewanella baltica OS155 (Prokaryotes > Bacteria > other Gammaproteobacteria > Shewanella)
The steps and any description are KEGG's general ones. This genome's genes are matched to them by orthology.

[Reaction sequence 1]
1) D-Glucose 1-phosphate => dTDP-glucose. dTTP + D-Glucose 1-phosphate <=> Diphosphate + dTDP-glucose (R02328, EC 2.7.7.24). Catalysed by glucose-1-phosphate thymidylyltransferase: Sbal_2866, Sbal_2889.
2) dTDP-glucose => dTDP-4-oxo-6-deoxy-D-glucose. dTDP-glucose <=> dTDP-4-oxo-6-deoxy-D-glucose + H2O (R06513, EC 4.2.1.46). Catalysed by dTDP-glucose 4,6-dehydratase: Sbal_2890.
3) dTDP-4-oxo-6-deoxy-D-glucose <=> dTDP-4-dehydro-beta-L-rhamnose (R06514, EC 5.1.3.13). Catalysed by dTDP-4-dehydrorhamnose 3,5-epimerase: Sbal_2865, Sbal_2887.
4) dTDP-4-dehydro-beta-L-rhamnose => dTDP-L-rhamnose. dTDP-L-rhamnose + NADP+ <=> dTDP-4-dehydro-beta-L-rhamnose + NADPH + H+ (R02777, EC 1.1.1.133). Catalysed by dTDP-4-dehydrorhamnose reductase: Sbal_1473, Sbal_2888.

This pathway is Polyketide sugar unit biosynthesis - Shewanella baltica OS155.
KEGG pathway sbl00523
Class: Metabolism > Metabolism of terpenoids and polyketides

[Modules complete in this genome]
dTDP-L-Rha biosynthesis, Glc-1P => dTDP-L-Rha (M00793)
